One subsystem of Path2Models BMID000000141777, a genome-scale metabolic model of Rhizobium sp. (strain NGR234): 4 reactions and 2 genes.
The model assigns no subsystems; reactions are grouped by the KEGG pathway of their KEGG reaction, so a group may be only a fragment of its pathway. Arrows are two-way because the pipeline did not curate directions.

1. 2,3-dihydro-2,3-dihydroxybenzoate:NAD+ oxidoreductase, EC 1.3.1.28
   H(+) + NADH(2-) + 2,3-dihydroxybenzoate <-> 2,3-dihydroxy-2,3-dihydrobenzoate + NAD(+)  (intracellular)

2. Isochorismate pyruvate-hydrolase, EC 3.3.2.1
   H2O + isochorismate(2-) <-> 2,3-dihydroxy-2,3-dihydrobenzoate + pyruvate  (intracellular)
   Genes: MetaCyc_GBYN_2172_MONOMER

3. isochorismate pyruvate-lyase (salicylate-forming), EC 4.2.99.21
   pyruvate + salicylate <-> isochorismate(2-)  (intracellular)
   Genes: NGR_c01890

4. chorismate hydroxymutase, EC 5.4.4.2, 5.4.99.6
   chorismate(2-) <-> isochorismate(2-)  (intracellular)

Genes: NGR_c01890, MetaCyc_GBYN_2172_MONOMER

Subsystem: Biosynthesis of siderophore group nonribosomal peptides